Pathway: Mycolic acid biosynthesis - Treponema pallidum subsp. pallidum Sea 81-4
KEGG pathway tpas00074
Organism: Treponema pallidum subsp. pallidum Sea 81-4 (Prokaryotes > Bacteria > Spirochaetota > Treponema)
The steps and any description are KEGG's general ones. This genome's genes are matched to them by orthology.
Only part of this genome's gene assignments is listed here.
Class: Metabolism > Lipid metabolism

## Reactions
  Apo-[acyl-carrier protein] => Acyl-carrier protein. CoA + Apo-[acyl-carrier protein] <=> Adenosine 3',5'-bisphosphate + Acyl-carrier protein (R01625, EC 2.7.8.7). Catalysed by holo-[acyl-carrier protein] synthase: acpS (TPSea814_000828).
